A. oryzae genome-scale model (opencobra/cobratoolbox): Valine, leucine and isoleucine metabolism (Branched-chain amino acids)
Organism: an organism or community that the file does not name
47 reactions and 45 genes.

1. Branched chain amino acid aminotransferase, EC 2.6.1.42
   2-oxoglutarate_C5H6O5 + L-isoleucine_C6H13NO2 <=> L-glutamate_C5H9NO4 + 2-keto-3-methyl-valerate  (mitochondria)
   Genes: AO090023000977 and AO090011000598 and AO090005000936 and AO090011000044 and AO090011000598 and AO090023000123

2. Branched chain amino acid aminotransferase, EC 2.6.1.42
   2-oxoglutarate_C5H6O5 + L-valine_C5H11NO2 <=> L-glutamate_C5H9NO4 + (R)-3-methyl-2-oxobutanoate_C5H8O3  (mitochondria)
   Genes: AO090023000977 and AO090011000598 and AO090005000936 and AO090011000044 and AO090011000598 and AO090023000123

3. Branched chain amino acid aminotransferase, EC 2.6.1.42
   2-oxoglutarate_C5H6O5 + L-leucine_C6H13NO2 <=> L-glutamate_C5H9NO4 + (2S)-2-isopropyl-3-oxosuccinate_C7H10O5  (mitochondria)
   Genes: AO090023000977 and AO090011000598 and AO090005000936 and AO090011000044 and AO090011000598 and AO090023000123

4. 2-isopropylmalate synthase, EC 2.3.3.13
   acetyl-CoA_C23H38N7O17P3S + (R)-3-methyl-2-oxobutanoate_C5H8O3 => coenzyme A_C21H36N7O16P3S + 2-isopropylmalate_C7H12O5  (mitochondria)
   Genes: AO090005001230

5. Methylmalonate-semialdehyde dehydrogenase, EC 1.2.1.27
   coenzyme A_C21H36N7O16P3S + 3-oxo-2-methylpropanoate_C4H6O3 + NAD(+)_C21H27N7O14P2 => CO2_CO2 + NADH_C21H29N7O14P2 + propionyl-CoA_C24H40N7O17P3S  (mitochondria)
   Genes: AO090009000314

6. 3-hydroxyisobutyrate dehydrogenase, EC 1.1.1.31
   3-hydroxy-2-methylpropanoate_C4H8O3 + NAD(+)_C21H27N7O14P2 <=> 3-oxo-2-methylpropanoate_C4H6O3 + NADH_C21H29N7O14P2  (mitochondria)
   Genes: AO090023000518

7. 3-isopropylmalate dehydrogenase, EC 1.1.1.85
   2-isopropylmalate_C7H12O5 + NAD(+)_C21H27N7O14P2 => NADH_C21H29N7O14P2 + (2S)-2-isopropyl-3-oxosuccinate_C7H10O5  (mitochondria)
   Genes: AO090005001122

8. 3-isopropylmalate dehydrogenase, EC 1.1.1.85
   2-isopropylmalate_C7H12O5 + NAD(+)_C21H27N7O14P2 => NADH_C21H29N7O14P2 + (2S)-2-isopropyl-3-oxosuccinate_C7H10O5  (mitochondria)
   Genes: AO090103000328

9. Acetolactate synthase, EC 2.2.1.6
   2-oxobutanoate_C4H6O3 + pyruvate_C3H4O3 => acetohydroxybutyrate_C6H10O4 + CO2_CO2  (mitochondria)
   Genes: AO090023000854 and AO090003000571 and AO090166000076 and ZY098280

10. Ketol-acid reductoisomerase, EC 1.1.1.86
   acetohydroxybutyrate_C6H10O4 + NADPH_C21H30N7O17P3 => (R)-2,3-dihydroxy-3-methylbutanoate_C5H10O4 + NADP(+)_C21H28N7O17P3  (mitochondria)
   Genes: AO090701000557

11. Dihydroxy-acid dehydratase, EC 4.2.1.9
   (R)-2,3-dihydroxy-3-methylbutanoate_C5H10O4 => 2-keto-3-methyl-valerate  (mitochondria)
   Genes: AO090010000053

12. Dihydroxy-acid dehydratase, EC 4.2.1.9
   (R)-2,3-dihydroxy-3-methylbutanoate_C5H10O4 => 2-keto-3-methyl-valerate  (mitochondria)
   Genes: AO090102000231

13. Dihydroxy-acid dehydratase, EC 4.2.1.9
   (R)-2,3-dihydroxy-3-methylbutanoate_C5H10O4 => 2-keto-3-methyl-valerate  (mitochondria)
   Genes: AO090009000414

14. Dihydroxy-acid dehydratase, EC 4.2.1.9
   (R)-2,3-dihydroxy-3-methylbutanoate_C5H10O4 => 2-keto-3-methyl-valerate  (mitochondria)
   Genes: AO090012000890

15. Dihydroxy-acid dehydratase, EC 4.2.1.9
   (R)-2,3-dihydroxy-3-methylbutanoate_C5H10O4 => 2-keto-3-methyl-valerate  (mitochondria)
   Genes: AO090023000127

16. Acetolactate synthase, EC 2.2.1.6
   2 pyruvate_C3H4O3 => 2-acetolactate_C5H8O4 + CO2_CO2  (mitochondria)
   Genes: AO090023000854 and AO090003000571 and AO090166000076 and ZY098280

17. Ketol-acid reductoisomerase, EC 1.1.1.86
   2-acetolactate_C5H8O4 + NADPH_C21H30N7O17P3 => (R)-3-hydroxy-3-methyl-2-oxobutanoate_C5H8O4 + NADP(+)_C21H28N7O17P3  (mitochondria)
   Genes: AO090701000557

18. Dihydroxy-acid dehydratase, EC 4.2.1.9
   (R)-3-hydroxy-3-methyl-2-oxobutanoate_C5H8O4 => (R)-3-methyl-2-oxobutanoate_C5H8O3  (mitochondria)
   Genes: AO090010000053

19. Dihydroxy-acid dehydratase, EC 4.2.1.9
   (R)-3-hydroxy-3-methyl-2-oxobutanoate_C5H8O4 => (R)-3-methyl-2-oxobutanoate_C5H8O3  (mitochondria)
   Genes: AO090102000231

20. Dihydroxy-acid dehydratase, EC 4.2.1.9
   (R)-3-hydroxy-3-methyl-2-oxobutanoate_C5H8O4 => (R)-3-methyl-2-oxobutanoate_C5H8O3  (mitochondria)
   Genes: AO090009000414

21. Dihydroxy-acid dehydratase, EC 4.2.1.9
   (R)-3-hydroxy-3-methyl-2-oxobutanoate_C5H8O4 => (R)-3-methyl-2-oxobutanoate_C5H8O3  (mitochondria)
   Genes: AO090012000890

22. Dihydroxy-acid dehydratase, EC 4.2.1.9
   (R)-3-hydroxy-3-methyl-2-oxobutanoate_C5H8O4 => (R)-3-methyl-2-oxobutanoate_C5H8O3  (mitochondria)
   Genes: AO090023000127

23. 3-isopropylmalate dehydratase, EC 4.2.1.33
   3-isopropylmalate_C7H12O5 <=> 2-isopropylmalate_C7H12O5  (cytosol)
   Genes: AO090026000524

24. 3-isopropylmalate dehydratase, EC 4.2.1.33
   2-isopropylmaleate_C7H10O4 <=> 2-isopropylmalate_C7H12O5  (cytosol)
   Genes: AO090026000524

25. 2-oxoisovalerate dehydrogenase complex, EC 1.2.4.4, 1.8.1.4, 2.3.1.168
   coenzyme A_C21H36N7O16P3S + NAD(+)_C21H27N7O14P2 + (R)-3-methyl-2-oxobutanoate_C5H8O3 => CO2_CO2 + isobutyryl-CoA_C25H42N7O17P3S + NADH_C21H29N7O14P2  (cytosol)
   Genes: AO090001000555

26. 3-hydroxyacyl-CoA dehydrogenase, EC 1.1.1.35
   2-methyl-2-hydroxybutyryl-CoA + NAD(+)_C21H27N7O14P2 <=> 2-methylacetoacetyl-CoA_C26H42N7O18P3S + NADH_C21H29N7O14P2  (cytosol)
   Genes: AO090001000629 and AO090026000443 and AO090009000113 and AO090026000411 and AO090103000436

27. 3-ketoacyl-CoA thiolase, EC 2.3.1.16
   coenzyme A_C21H36N7O16P3S + 2-methylacetoacetyl-CoA_C26H42N7O18P3S => acetyl-CoA_C23H38N7O17P3S + propionyl-CoA_C24H40N7O17P3S  (cytosol)
   Genes: AO090005000090

28. 3-ketoacyl-CoA thiolase, EC 2.3.1.16
   coenzyme A_C21H36N7O16P3S + 2-methylacetoacetyl-CoA_C26H42N7O18P3S => acetyl-CoA_C23H38N7O17P3S + propionyl-CoA_C24H40N7O17P3S  (cytosol)
   Genes: AO090003001121

29. 3-ketoacyl-CoA thiolase, EC 2.3.1.16
   coenzyme A_C21H36N7O16P3S + 2-methylacetoacetyl-CoA_C26H42N7O18P3S => acetyl-CoA_C23H38N7O17P3S + propionyl-CoA_C24H40N7O17P3S  (cytosol)
   Genes: AO090026000515

30. 3-ketoacyl-CoA thiolase, EC 2.3.1.16
   coenzyme A_C21H36N7O16P3S + 2-methylacetoacetyl-CoA_C26H42N7O18P3S => acetyl-CoA_C23H38N7O17P3S + propionyl-CoA_C24H40N7O17P3S  (cytosol)
   Genes: AO090012000715

31. 2-oxoisovalerate dehydrogenase complex, EC 1.2.4.4, 1.8.1.4, 2.3.1.168
   coenzyme A_C21H36N7O16P3S + NAD(+)_C21H27N7O14P2 + 2-keto-3-methyl-valerate => CO2_CO2 + 2-methylbutanoyl-CoA_C26H44N7O17P3S + NADH_C21H29N7O14P2  (cytosol)
   Genes: AO090001000555

32. Acyl-CoA dehydrogenase, EC 1.3.99.2
   2-methylbutanoyl-CoA_C26H44N7O17P3S [cytosol] + FAD_C27H33N9O15P2 [mitochondria] => 2-methylcrotonoyl-CoA_C26H42N7O17P3S [cytosol] + FADH2_C27H35N9O15P2 [mitochondria]
   Genes: AO090005001248

33. Enoyl-CoA hydratase, EC 4.2.1.17
   H2O_H2O + 2-methylcrotonoyl-CoA_C26H42N7O17P3S => 2-methyl-2-hydroxybutyryl-CoA  (cytosol)
   Genes: AO090011000575

34. 2-oxoisovalerate dehydrogenase complex, EC 1.2.4.4, 1.8.1.4, 2.3.1.168
   coenzyme A_C21H36N7O16P3S + NAD(+)_C21H27N7O14P2 + (2S)-2-isopropyl-3-oxosuccinate_C7H10O5 => CO2_CO2 + 3-isovaleryl-CoA_C26H44N7O17P3S + NADH_C21H29N7O14P2  (cytosol)
   Genes: AO090001000555

35. Isovaleryl-CoA dehydrogenase, EC 1.3.99.10
   FAD_C27H33N9O15P2 + 3-isovaleryl-CoA_C26H44N7O17P3S => FADH2_C27H35N9O15P2 + 2-methylbut-2-enoyl-CoA_C26H42N7O17P3S  (mitochondria)
   Genes: AO090020000493

36. Methylcrotonoyl-CoA carboxylase, EC 6.4.1.4
   ATP_C10H16N5O13P3 + HCO3_CH2O3 + 2-methylbut-2-enoyl-CoA_C26H42N7O17P3S => ADP_C10H15N5O10P2 + trans-3-methylglutaconyl-CoA_C27H42N7O19P3S + phosphate_H3O4P  (mitochondria)
   Genes: AO090020000495 and AO090020000492

37. Methylglutaconyl-CoA hydratase, EC 4.2.1.18
   H2O_H2O + trans-3-methylglutaconyl-CoA_C27H42N7O19P3S <=> (S)-3-hydroxy-3-methylglutaryl-CoA_C27H44N7O20P3S  (mitochondria)
   Genes: AO090003000703

38. 3-hydroxymethyl-3-methylglutaryl-Coenzyme A lyase, EC 4.1.3.4
   (S)-3-hydroxy-3-methylglutaryl-CoA_C27H44N7O20P3S => acetyl-CoA_C23H38N7O17P3S + acetoacetate_C4H6O3  (mitochondria)
   Genes: AO090026000392

39. 3-hydroxymethyl-3-methylglutaryl-Coenzyme A lyase, EC 4.1.3.4
   (S)-3-hydroxy-3-methylglutaryl-CoA_C27H44N7O20P3S => acetyl-CoA_C23H38N7O17P3S + acetoacetate_C4H6O3  (mitochondria)
   Genes: AO090038000541

40. Enoyl-CoA hydratase, EC 4.2.1.17
   H2O_H2O + 2-methylbut-2-enoyl-CoA_C26H42N7O17P3S => 3-hydroxy-2-methylpropanoyl-CoA_C25H42N7O18P3S  (mitochondria)
   Genes: AO090011000575

41. 3-hydroxyisobutyryl-CoA hydrolase, EC 3.1.2.4
   H2O_H2O + 3-hydroxy-2-methylpropanoyl-CoA_C25H42N7O18P3S => coenzyme A_C21H36N7O16P3S + 3-hydroxy-2-methylpropanoate_C4H8O3  (mitochondria)
   Genes: AO090120000413

42. Acyl-CoA dehydrogenase, EC 1.3.99.2
   FAD_C27H33N9O15P2 + isobutyryl-CoA_C25H42N7O17P3S => FADH2_C27H35N9O15P2 + 2-methylbut-2-enoyl-CoA_C26H42N7O17P3S  (mitochondria)
   Genes: AO090005001248

43. Isoleucyl-tRNA synthetase, EC 6.1.1.5
   ATP_C10H16N5O13P3 + L-isoleucine_C6H13NO2 + transfer RNA => AMP_C10H14N5O7P + L-isoleucyl-tRNA(Ile) + diphosphate_H4O7P2  (cytosol)
   Genes: AO090012000505

44. Isoleucyl-tRNA synthetase, EC 6.1.1.5
   ATP_C10H16N5O13P3 + L-isoleucine_C6H13NO2 + transfer RNA => AMP_C10H14N5O7P + L-isoleucyl-tRNA(Ile) + diphosphate_H4O7P2  (mitochondria)
   Genes: AO090010000218

45. Valyl-tRNA synthetase, EC 6.1.1.9
   ATP_C10H16N5O13P3 + transfer RNA + L-valine_C5H11NO2 => AMP_C10H14N5O7P + L-valyl-tRNA(Val) + diphosphate_H4O7P2  (cytosol)
   Genes: AO090005000667

46. Leucyl-tRNA synthetase, EC 6.1.1.4
   ATP_C10H16N5O13P3 + L-leucine_C6H13NO2 + transfer RNA => AMP_C10H14N5O7P + L-leucyl-tRNA(Leu) + diphosphate_H4O7P2  (cytosol)
   Genes: AO090003000376

47. Leucyl-tRNA synthetase, EC 6.1.1.4
   ATP_C10H16N5O13P3 + L-leucine_C6H13NO2 + transfer RNA => AMP_C10H14N5O7P + L-leucyl-tRNA(Leu) + diphosphate_H4O7P2  (cytosol)
   Genes: AO090701000047